One subsystem of Path2Models BMID000000141159, a genome-scale metabolic model of Bacteroides fragilis (strain YCH46): 2 reactions and 3 genes.
The model assigns no subsystems; reactions are grouped by the KEGG pathway of their KEGG reaction, so a group may be only a fragment of its pathway. Arrows are two-way because the pipeline did not curate directions.

reaction | equation | compartment | EC | gene rule | PMID
L-Phenylalanine:2-oxoglutarate aminotransferase | 2-oxoglutarate + L-phenylalanine ⇌ keto-phenylpyruvate + L-glutamate | intracellular | 2.6.1.1, 2.6.1.24, 2.6.1.42, 2.6.1.5, 2.6.1.57, 2.6.1.58, 2.6.1.60, 2.6.1.7, 2.6.1.9 | BF3188 or BF0595 or BF1588 | -
L-phenylalanine:pyruvate aminotransferase | pyruvate + L-phenylalanine ⇌ keto-phenylpyruvate + L-alanine zwitterion | intracellular | 2.6.1.58 | BF0595 or BF1588 or BF3188 | -

Genes: BF3188, BF0595, BF1588

Subsystem: Tropane, piperidine and pyridine alkaloid biosynthesis